N-acetyl-D-galactosamine degradation in an organism or community that the file does not name
Subsystem of Caccosoma_faecigallinarum_corn_gapFilled_adapted (ParkinsonLab/Chicken_microbiome), a genome-scale metabolic model of an organism or community that the file does not name. It holds 4 reactions and 3 genes.

reaction | equation | compartment | EC | gene rule | PMID
rxn01484_c0: N-Acetyl-D-glucosamine-6-phosphate amidohydrolase | H2O + N-Acetyl-D-glucosamine 6-phosphate => Acetate + D-Glucosamine phosphate | cytosol | 3.5.1.25, 3.5.1.80 | k141_141_20204_21325 | -
rxn03504_c0: N-Acetyl-D-galactosamine 6-phosphate amidohydrolase | H2O + N-Acetyl-D-galactosamine 6-phosphate <=> Acetate + D-Galactosamine 6-phosphate | cytosol | 3.5.1.25, 3.5.1.80 | k141_141_20204_21325 | -
rxn02314_c0: ATP:D-tagatose-6-phosphate 1-phosphotransferase | ATP + D-Tagatose 6-phosphate => ADP + H+ + D-Tagatose 1,6-biphosphate | cytosol | 2.7.1.11 | k141_151_10935_11852 | -
rxn00787_c0: D-tagatose 1,6-bisphosphate D-glyceraldehyde-3-phosphate-lyase (glycerone-phosphate-forming) | D-Tagatose 1,6-biphosphate <=> Glycerone-phosphate + Glyceraldehyde3-phosphate | cytosol | 4.1.2.40 | k141_141_40513_39662 | -

Genes: k141_141_40513_39662, k141_141_20204_21325, k141_151_10935_11852